Path2Models BMID000000141643: Nitrogen metabolism
Organism: Mycobacterium bovis (strain BCG / Tokyo 172 / ATCC 35737 / TMC 1019)
15 reactions and 37 genes.
The model assigns no subsystems; reactions are grouped by the KEGG pathway of their KEGG reaction, so a group may be only a fragment of its pathway. Arrows are two-way because the pipeline did not curate directions.

1. L-Glutamate:ammonia ligase (ADP-forming), EC 6.3.1.2
   H(+) + L-glutamine zwitterion + ADP + phosphate <=> NH4(+) + ATP + L-glutamate  (intracellular)
   Genes: JTY_1899 or JTY_2231 or JTY_2233 or JTY_2877 or MetaCyc_GHDN_1921_MONOMER or MetaCyc_GHDN_2254_MONOMER or MetaCyc_GHDN_2256_MONOMER or MetaCyc_GHDN_2910_MONOMER

2. L-Glutamate:NADP+ oxidoreductase (transaminating), EC 1.4.1.13
   H(+) + 2-oxoglutarate + L-glutamine zwitterion + NADPH <=> NADP(+) + 2 L-glutamate  (intracellular)
   Genes: JTY_3923 or JTY_3924 or JTY_2490 or JTY_2211 or MetaCyc_GHDN_3966_MONOMER or MetaCyc_GHDN_3967_MONOMER

3. L-glutamate:NAD+ oxidoreductase (transaminating), EC 1.4.1.14
   H(+) + NADH(2-) + 2-oxoglutarate + L-glutamine zwitterion <=> NAD(+) + 2 L-glutamate  (intracellular)
   Genes: JTY_3923 or JTY_3924 or JTY_2490 or JTY_2211

4. L-glutamate:NAD+ oxidoreductase (deaminating), EC 1.4.1.2, 1.4.1.3, 1.4.1.4
   H2O + NAD(+) + L-glutamate <=> H(+) + NADH(2-) + NH4(+) + 2-oxoglutarate  (intracellular)
   Genes: JTY_2490 or JTY_3923 or JTY_3924 or MetaCyc_GHDN_2519_MONOMER

5. L-Glutamate:NADP+ oxidoreductase (deaminating), EC 1.4.1.13, 1.4.1.2, 1.4.1.3, 1.4.1.4
   H2O + NADP(+) + L-glutamate <=> H(+) + NH4(+) + 2-oxoglutarate + NADPH  (intracellular)
   Genes: JTY_2490 or JTY_3923 or JTY_3924 or MetaCyc_GHDN_3966_MONOMER or MetaCyc_GHDN_3967_MONOMER

6. NIRBD-RXN.c, EC 1.6.6.-, 1.7.1.4
   5 H(+) + 3 NADH(2-) + nitrite <=> NH4(+) + 2 H2O + 3 NAD(+)  (intracellular)
   Genes: JTY_0259 or JTY_0260

7. nitrite:NAD+ oxidoreductase, EC 1.17.3.2, 1.7.1.1, 1.7.1.2
   H(+) + NADH(2-) + nitrate <=> nitrite + H2O + NAD(+)  (intracellular)
   Genes: JTY_1196 or JTY_1197 or JTY_1198 or JTY_1199

8. nitrite:acceptor oxidoreductase, EC 1.7.99.4
   nitrite + H2O + an oxidized electron acceptor <=> nitrate + AH2  (intracellular)
   Genes: JTY_1196 or JTY_1197 or JTY_1198 or JTY_1199 or MetaCyc_GHDN_1212_MONOMER or MetaCyc_GHDN_1213_MONOMER or MetaCyc_GHDN_1214_MONOMER or MetaCyc_GHDN_1215_MONOMER or MetaCyc_GHDN_1773_MONOMER

9. nitrite:ferredoxin oxidoreductase, EC 1.7.7.2
   nitrite + 2 oxidized ferredoxin + H2O <=> 2 reduced ferredoxin + nitrate  (intracellular)
   Genes: JTY_1196 or JTY_1197 or JTY_1198 or JTY_1199

10. Ammonia:ferredoxin oxidoreductase, EC 1.7.7.1
   7 H(+) + nitrite + 6 reduced ferredoxin <=> NH4(+) + 6 oxidized ferredoxin + 2 H2O  (intracellular)
   Genes: JTY_0259 or JTY_0260 or MetaCyc_GHDN_2426_MONOMER

11. Nitrite reductase (NAD(P)H), EC 1.7.1.4
   5 H(+) + nitrite + 3 NADPH <=> NH4(+) + 2 H2O + 3 NADP(+)  (intracellular)
   Genes: JTY_0259 or JTY_0260 or MetaCyc_GHDN_262_MONOMER or MetaCyc_GHDN_263_MONOMER

12. nitrite:NADP+ oxidoreductase, EC 1.7.1.1, 1.7.1.2, 1.7.1.3
   H(+) + nitrate + NADPH <=> nitrite + H2O + NADP(+)  (intracellular)
   Genes: JTY_1196 or JTY_1197 or JTY_1198 or JTY_1199

13. ethylnitronate:oxygen 2-oxidoreductase (nitrite-forming), EC 1.13.12.16
   H(+) + nitrite + H2O + flavin mononucleotide + acetaldehyde <=> FMNH2 + nitroethane + dioxygen  (intracellular)
   Genes: JTY_0021 or JTY_2793

14. ammonia:ferricytochrome-c oxidoreductase, EC 1.7.2.2
   6 H(+) + nitrite + 6 ferrocytochrome c <=> NH4(+) + 2 H2O + 6 ferricytochrome c  (intracellular)
   Genes: JTY_0259 or JTY_0260

15. carbonate hydro-lyase (carbon-dioxide-forming), EC 1.6.5.4, 4.2.1.1
   H(+) + bicarbonate <=> CO(2) + H2O  (intracellular)
   Genes: JTY_1318 or JTY_3298 or JTY_3654 or MetaCyc_GHDN_1334_MONOMER or MetaCyc_GHDN_3335_MONOMER or MetaCyc_GHDN_3691_MONOMER

Genes: JTY_3923, JTY_3924, JTY_2490, JTY_2211, MetaCyc_GHDN_3966_MONOMER, MetaCyc_GHDN_3967_MONOMER, MetaCyc_GHDN_2519_MONOMER, JTY_1899, JTY_2231, JTY_2233, JTY_2877, MetaCyc_GHDN_1921_MONOMER, MetaCyc_GHDN_2254_MONOMER, MetaCyc_GHDN_2256_MONOMER, MetaCyc_GHDN_2910_MONOMER, JTY_1196, JTY_1197, JTY_1198, JTY_1199, MetaCyc_GHDN_1212_MONOMER, MetaCyc_GHDN_1213_MONOMER, MetaCyc_GHDN_1214_MONOMER, MetaCyc_GHDN_1215_MONOMER, MetaCyc_GHDN_1773_MONOMER, JTY_0021, JTY_2793, JTY_0259, JTY_0260, MetaCyc_GHDN_262_MONOMER, MetaCyc_GHDN_263_MONOMER, JTY_1318, JTY_3298, JTY_3654, MetaCyc_GHDN_1334_MONOMER, MetaCyc_GHDN_3335_MONOMER, MetaCyc_GHDN_3691_MONOMER, MetaCyc_GHDN_2426_MONOMER